One subsystem of Lactobacillus crispatus strain VMC7 (Tjmoutinho/Lactobacillus), a genome-scale metabolic model of Lactobacillus crispatus: 6 reactions and 3 genes.
The model file names no subsystems; reactions are grouped by the subsystem or pathway that their identifiers have in BiGG, VMH, KEGG or MetaCyc, so a group may be only a fragment of its pathway.

- H2O + GTP → Formamidopyrimidine nucleoside triphosphate in the cytosol. GTP 8,9-hydrolase (EC 3.5.4.16), encoded by 47770__SBML_DOT SBML_DOT__peg_._1694.
- H2O + Formamidopyrimidine nucleoside triphosphate ⇌ Formate + H+ + 2,5-Diaminopyrimidine nucleoside triphosphate in the cytosol. formamidopyrimidine nucleoside triphosphate amidohydrolase (EC 3.5.4.16), encoded by 47770__SBML_DOT SBML_DOT__peg_._1694.
- 2,5-Diaminopyrimidine nucleoside triphosphate ⇌ 2,5-Diamino-6-(5'-triphosphoryl-3',4'-trihydroxy-2'-oxopentyl)- amino-4-oxopyrimidine in the cytosol. 2,5-Diaminopyrimidine nucleoside triphosphate mutase (EC 3.5.4.16), encoded by 47770__SBML_DOT SBML_DOT__peg_._1694.
- 2,5-Diamino-6-(5'-triphosphoryl-3',4'-trihydroxy-2'-oxopentyl)- amino-4-oxopyrimidine → H2O + 7,8-Dihydroneopterin 3'-triphosphate in the cytosol. 2-Amino-4-hydroxy-6-(erythro-1,2,3-trihydroxypropyl) dihydropteridine triphosphate hydrolase (EC 3.5.4.16), encoded by 47770__SBML_DOT SBML_DOT__peg_._1694.
- ATP + L-Glutamate + Dihydropteroate → ADP + Phosphate + H+ + Dihydrofolate in the cytosol. 7,8-dihydropteroate:L-glutamate ligase (ADP-forming) (EC 6.3.2.12, 6.3.2.17), encoded by 47770__SBML_DOT SBML_DOT__peg_._1164 and 47770__SBML_DOT SBML_DOT__peg_._1164.
- ATP + L-Glutamate + Tetrahydrofolate → ADP + Phosphate + H+ + THF-L-glutamate in the cytosol. Tetrahydrofolate:L-glutamate gamma-ligase (ADP-forming) (EC 6.3.2.17), encoded by 47770__SBML_DOT SBML_DOT__peg_._1164 and 47770__SBML_DOT SBML_DOT__peg_._1164.

Genes: 47770__SBML_DOT, SBML_DOT__peg_._1694, SBML_DOT__peg_._1164

Subsystem: Folate biosynthesis